AU1 (SystemsBioinformatics/pub-data): map00680
Organism: Lactiplantibacillus plantarum WCFS1
19 reactions and 33 genes.

- Acetyl-CoA + Phosphate ⇌ Acetyl phosphate + CoA in the cytosol. Phosphotransacetylase (EC 2.3.1.8), encoded by lp_0807.
- Acetate + ATP C10H12N5O13P3 ⇌ Acetyl phosphate + ADP C10H12N5O10P2 in the cytosol. Acetate kinase (EC 2.7.2.1, 2.7.2.15), encoded by (lp_0210) or (lp_2242) or (lp_0310).
- Propanoyl-CoA + Phosphate → Propanoyl phosphate + CoA in the cytosol. Phosphate acetyltransferase (EC 2.3.1.222, 2.3.1.8), encoded by lp_0807.
- D-Fructose 6-phosphate + ATP C10H12N5O13P3 → H+ + ADP C10H12N5O10P2 + D-Fructose 1,6-bisphosphate in the cytosol. Phosphofructokinase (EC 2.7.1.11), encoded by lp_1898 and lp_2096.
- D-Fructose 1,6-bisphosphate ⇌ Glyceraldehyde 3-phosphate + Dihydroxyacetone phosphate in the cytosol. Fructose-bisphosphate aldolase (EC 4.1.2.13), encoded by lp_0330.
- D-Fructose 1-phosphate ⇌ Dihydroxyacetone phosphate + D-Glyceraldehyde in the cytosol. D Fructose 1 phosphate D glyceraldehyde 3 phosphate lyase (EC 4.1.2.13), encoded by lp_0330.
- Dihydroxyacetone + ATP C10H12N5O13P3 → H+ + ADP C10H12N5O10P2 + Dihydroxyacetone phosphate in the cytosol. Dihydroxyacetone kinase (EC 2.7.1.29), encoded by (lp_1103) or (lp_0168).
- D-Glycerate 2-phosphate ⇌ 3-Phospho-D-glycerate in the cytosol. Phosphoglycerate mutase (EC 5.4.2.1, 5.4.2.11, 5.4.2.12), encoded by (lp_3170) or (lp_0597) or (lp_0971) or (lp_2868) or (lp_2170) or (lp_2785) or (lp_0900) or (lp_0205) or (lp_0901).
- NAD+ + 3-Phospho-D-glycerate → H+ + NADH + 3-Phosphohydroxypyruvate in the cytosol. Phosphoglycerate dehydrogenase (EC 1.1.1.95), encoded by (lp_0785) or (lp_0203) or (lp_2790).
- L-Glutamate + 3-Phosphohydroxypyruvate → O-Phospho-L-serine + 2-Oxoglutarate in the cytosol. Phosphoserine transaminase (EC 2.6.1.52), encoded by (lp_0710) or (lp_0204).
- 2-Oxo-3-hydroxy-4-phosphobutanoate + L-Glutamate ⇌ 2-Oxoglutarate + O-Phospho-4-hydroxy-L-threonine in the cytosol. O-Phospho-4-hydroxy-L-threonine:2-oxoglutarate aminotransferase (EC 2.6.1.52), encoded by lp_0204.
- ATP C10H12N5O13P3 + Pyruvate + H2O → AMP C10H12N5O7P + Phosphoenolpyruvate + 2 H+ + Phosphate in the cytosol. Phosphoenolpyruvate synthase (EC 2.7.9.2), encoded by lp_1912.
- D-Glycerate 2-phosphate ⇌ H2O + Phosphoenolpyruvate in the cytosol. Enolase (EC 4.2.1.11), encoded by lp_0792.
- ATP C10H12N5O13P3 + Sedoheptulose 7-phosphate → Sedoheptulose 1,7-bisphosphate + ADP C10H12N5O10P2 + H+ in the cytosol. Phosphofructokinase (s7p) (EC 2.7.1, 2.7.1.11), encoded by lp_1898.
- L-Malate + NAD+ ⇌ Oxaloacetate + H+ + NADH in the cytosol. Malate dehydrogenase (EC 1.1.1.299, 1.1.1.37), encoded by lp_3150.
- Methanol + NAD+ ⇌ Formaldehyde + H+ + NADH in the cytosol. Alcohol dehydrogenase (methanol) (EC 1.1.1.244), encoded by lp_3578.
- H2O + Formaldehyde + NAD+ → Formate + 2 H+ + NADH in the cytosol. Aldehyde dehydrogenase  formaldehyde  NAD (EC 1.2.1.46), encoded by (lp_2873) or (lp_1665) or (lp_3054) or (lp_0047) or (lp_3092).
- 5,6,7,8-Tetrahydrofolate + L-Serine ⇌ 5,10-Methylenetetrahydrofolate + Glycine + H2O in the cytosol. Glycine hydroxymethyltransferase, reversible (EC 2.1.2.1), encoded by lp_2375.
- H+ + Hydroxypyruvate + NADH → NAD+ + (R)-Glycerate in the cytosol. Hydroxypyruvate reductase (NADH) (EC 1.1.1.26, 1.1.1.29, 1.1.1.81), encoded by lp_0785.